Pathway: Carbon fixation in photosynthetic organisms - Pseudomonas sp. Stari2
KEGG pathway psdt00710
Organism: Pseudomonas sp. Stari2 (Prokaryotes > Bacteria > other Gammaproteobacteria > Pseudomonas)
Genes are placed on KEGG's reference pathway by orthology. The organism may not use every step.
Class: Metabolism > Energy metabolism

Reductive pentose phosphate cycle (Calvin cycle) (module M00165, partly present)
Step 1: CO2 + D-Ribulose 1,5-bisphosphate => 3-Phospho-D-glycerate. Reaction R00024. No gene is listed for this step.
Step 2: 3-Phospho-D-glycerate => 3-Phospho-D-glyceroyl phosphate. ATP + 3-Phospho-D-glycerate <=> ADP + 3-Phospho-D-glyceroyl phosphate (R01512, EC 2.7.2.3). Catalysed by phosphoglycerate kinase: NH234_27735.
Step 3: 3-Phospho-D-glyceroyl phosphate => D-Glyceraldehyde 3-phosphate. D-Glyceraldehyde 3-phosphate + Orthophosphate + NAD+ <=> 3-Phospho-D-glyceroyl phosphate + NADH + H+ (R01061, EC 1.2.1.12). Catalysed by glyceraldehyde 3-phosphate dehydrogenase (phosphorylating): NH234_20445, gap (NH234_23110).
Step 4: D-Glyceraldehyde 3-phosphate <=> Glycerone phosphate (R01015, EC 5.3.1.1). Catalysed by triosephosphate isomerase (TIM): tpiA (NH234_04805).
Step 5: D-Glyceraldehyde 3-phosphate + Glycerone phosphate => D-Fructose 1,6-bisphosphate. D-Fructose 1,6-bisphosphate <=> Glycerone phosphate + D-Glyceraldehyde 3-phosphate (R01068, EC 4.1.2.13). Catalysed by fructose-bisphosphate aldolase, class II: fba (NH234_27720).
Step 6: D-Fructose 1,6-bisphosphate => D-Fructose 6-phosphate. D-Fructose 1,6-bisphosphate + H2O <=> D-Fructose 6-phosphate + Orthophosphate (R00762, EC 3.1.3.11). Catalysed by fructose-1,6-bisphosphatase I: NH234_02680.
Step 7: D-Fructose 6-phosphate + D-Glyceraldehyde 3-phosphate <=> D-Erythrose 4-phosphate + D-Xylulose 5-phosphate (R01067, EC 2.2.1.1). Catalysed by transketolase: tkt (NH234_27745).
Step 8: D-Erythrose 4-phosphate + Glycerone phosphate => Sedoheptulose 1,7-bisphosphate. Sedoheptulose 1,7-bisphosphate <=> Glycerone phosphate + D-Erythrose 4-phosphate (R01829, EC 4.1.2.13). Catalysed by fructose-bisphosphate aldolase, class II: fba.
Step 9: From the product of step 7: D-Erythrose 4-phosphate + D-Fructose 6-phosphate => Sedoheptulose 7-phosphate + D-Glyceraldehyde 3-phosphate. Sedoheptulose 7-phosphate + D-Glyceraldehyde 3-phosphate <=> D-Erythrose 4-phosphate + D-Fructose 6-phosphate (R08575, EC 2.2.1.2). Catalysed by transaldolase: tal (NH234_20355).
Step 10: From the product of step 8: Sedoheptulose 1,7-bisphosphate => Sedoheptulose 7-phosphate. Reaction R01845. No gene is listed for this step.
Step 11: Sedoheptulose 7-phosphate + D-Glyceraldehyde 3-phosphate <=> D-Ribose 5-phosphate + D-Xylulose 5-phosphate (R01641, EC 2.2.1.1). Catalysed by transketolase: tkt.
Step 12: D-Ribose 5-phosphate <=> D-Ribulose 5-phosphate (R01056, EC 5.3.1.6). Catalysed by ribose 5-phosphate isomerase A: rpiA (NH234_28315).
Step 13: From the product of step 11: D-Xylulose 5-phosphate => D-Ribulose 5-phosphate. D-Ribulose 5-phosphate <=> D-Xylulose 5-phosphate (R01529, EC 5.1.3.1). Catalysed by ribulose-phosphate 3-epimerase: rpe (NH234_27025).
Step 14: D-Ribulose 5-phosphate => D-Ribulose 1,5-bisphosphate. Reaction R01523. No gene is listed for this step.

C4-dicarboxylic acid cycle, phosphoenolpyruvate carboxykinase type (module M00170, partly present)
Step 1: Phosphoenolpyruvate => Oxaloacetate. Orthophosphate + Oxaloacetate <=> H2O + Phosphoenolpyruvate + CO2 (R00345, EC 4.1.1.31). Catalysed by phosphoenolpyruvate carboxylase: ppc (NH234_06365).
Step 2: Oxaloacetate <=> L-Aspartate. Reaction R00355. No gene is listed for this step.
Step 3: L-Aspartate <=> Oxaloacetate. Reaction R00355. No gene is listed for this step.
Step 4: Oxaloacetate => Phosphoenolpyruvate. ATP + Oxaloacetate <=> ADP + Phosphoenolpyruvate + CO2 (R00341, EC 4.1.1.49). Catalysed by phosphoenolpyruvate carboxykinase (ATP): NH234_02255.

Further reactions
  (S)-Malate <=> Pyruvate + CO2. (S)-Malate + NADP+ <=> Pyruvate + CO2 + NADPH + H+ (R00216, EC 1.1.1.40). Catalysed by malate dehydrogenase (oxaloacetate-decarboxylating)(NADP+): NH234_02935.

Compounds on the reference map, across all species
H2O; CO2; Pyruvate; Oxaloacetate; L-Alanine; L-Aspartate; Phosphoenolpyruvate; D-Fructose 6-phosphate; Glycerone phosphate; D-Ribose 5-phosphate; D-Glyceraldehyde 3-phosphate; (S)-Malate; 3-Phospho-D-glycerate; D-Ribulose 5-phosphate; D-Xylulose 5-phosphate; 3-Phospho-D-glyceroyl phosphate; D-Erythrose 4-phosphate; D-Fructose 1,6-bisphosphate; Sedoheptulose 1,7-bisphosphate; D-Ribulose 1,5-bisphosphate; Sedoheptulose 7-phosphate

Related pathways
  Glycolysis / Gluconeogenesis; Phenylalanine, tyrosine and tryptophan biosynthesis; Glyoxylate and dicarboxylate metabolism; Other carbon fixation pathways
